S8_minglc_871_04-11-2021 (andreas-wagner-uzh/community-assembly-2022): Transport (part 2 of 3)
Organism: an organism or community that the file does not name
775 reactions.
The model file names no subsystems; reactions are grouped by the subsystem or pathway that their identifiers have in BiGG, VMH, KEGG or MetaCyc, so a group may be only a fragment of its pathway.

- lac-L [extracellular space] ⇌ lac-L [periplasm]. ijo1366_T_ECOLI_1924_L_LACtex, no gene assigned.
- H+ [periplasm] + lac-L [periplasm] ⇌ H+ [cytosol] + lac-L [cytosol]. ijo1366_T_ECOLI_1851_L_LACt2rpp, no gene assigned.
- H+ [periplasm] + fecrm [extracellular space] → H+ [cytosol] + fecrm [periplasm]. ijo1366_T_ECOLI_1744_FECRMtonex, no gene assigned.
- H2O [cytosol] + ATP [cytosol] + fecrm [periplasm] → ADP [cytosol] + Phosphate [cytosol] + H+ [cytosol] + fecrm [cytosol]. ijo1366_T_ECOLI_1556_FECRMabcpp, no gene assigned.
- H+ [periplasm] + Aerobactin minus Fe3 [cytosol] → H+ [cytosol] + arbtn [periplasm]. ijo1366_T_ECOLI_1505_ARBTNtpp, no gene assigned.
- H+ [periplasm] + arbtn [periplasm] → H+ [cytosol] + arbtn [extracellular space]. ijo1366_T_ECOLI_1506_ARBTNtex, no gene assigned.
- g3pe [extracellular space] ⇌ Glycerophosphoethanolamine [periplasm]. ijo1366_T_ECOLI_1769_G3PEtex, no gene assigned.
- H2O [cytosol] + ATP [cytosol] + Glycerophosphoethanolamine [periplasm] → ADP [cytosol] + Phosphate [cytosol] + H+ [cytosol] + g3pe [cytosol]. ijo1366_T_ECOLI_1560_G3PEabcpp, no gene assigned.
- ppt [extracellular space] ⇌ ppt [periplasm]. ijo1366_T_ECOLI_2012_PPTtex, no gene assigned.
- xylu-L [extracellular space] ⇌ xylu-L [periplasm]. ijo1366_T_ECOLI_2073_XYLUtex, no gene assigned.
- H+ [periplasm] + xylu-L [periplasm] → H+ [cytosol] + xylu-L [cytosol]. ijo1366_T_ECOLI_1895_XYLUt2pp, no gene assigned.
- fru [extracellular space] ⇌ fru [periplasm]. ijo1366_T_ECOLI_1754_FRUtex, no gene assigned.
- Phosphoenolpyruvate [cytosol] + fru [periplasm] → Pyruvate [cytosol] + f1p [cytosol]. ijo1366_T_ECOLI_1755_FRUptspp, no gene assigned.
- Phosphoenolpyruvate [cytosol] + fru [periplasm] → Pyruvate [cytosol] + D-fructose-6-phosphate [cytosol]. ijo1366_T_ECOLI_1756_FRUpts2pp, no gene assigned.
- H+ [periplasm] + Enterochelin [cytosol] → H+ [cytosol] + enter [periplasm]. ijo1366_T_ECOLI_1721_FEENTERtpp, no gene assigned.
- H+ [periplasm] + enter [periplasm] → H+ [cytosol] + enter [extracellular space]. ijo1366_T_ECOLI_1722_FEENTERtex, no gene assigned.
- H2O [cytosol] + ATP [cytosol] + Phosphatidylglycerophosphate (dihexadecanoyl, n-C16:0) [cytosol] → ADP [cytosol] + Phosphate [cytosol] + H+ [cytosol] + pgp160 [periplasm]. ijo1366_T_ECOLI_1621_PGP160abcpp, no gene assigned.
- h2 [extracellular space] ⇌ h2 [periplasm]. ijo1366_T_ECOLI_1897_H2tex, no gene assigned.
- h2 [periplasm] ⇌ H2 [cytosol]. ijo1366_T_ECOLI_1898_H2tpp, no gene assigned.
- 2 H+ [cytosol] + H2 [cytosol] + 2dmmq8 [cytosol] → 2-Demethylmenaquinol 8 [cytosol] + 2 H+ [periplasm]. ijo1366_ECOLI_1421_HYD3pp_nottransport, no gene assigned.
- 2-Demethylmenaquinol 8 [cytosol] + H+ [periplasm] + tmao [periplasm] → H2O [periplasm] + tma [periplasm] + 2dmmq8 [cytosol]. ijo1366_ECOLI_1424_TMAOR2pp_nottransport, no gene assigned.
- NADH [cytosol] + 4 H+ [cytosol] + 2dmmq8 [cytosol] → 2-Demethylmenaquinol 8 [cytosol] + NAD [cytosol] + 3 H+ [periplasm]. ijo1366_ECOLI_1422_NADH18pp_nottransport, no gene assigned.
- 2-Demethylmenaquinol 8 [cytosol] + DMSO [periplasm] → H2O [periplasm] + Methyl sulfide [periplasm] + 2dmmq8 [cytosol]. ijo1366_ECOLI_1423_DMSOR2pp_nottransport, no gene assigned.
- no3 [extracellular space] ⇌ Nitrate [periplasm]. ijo1366_T_ECOLI_1986_NO3tex, no gene assigned.
- thym [extracellular space] ⇌ thym [periplasm]. ijo1366_T_ECOLI_2041_THYMtex, no gene assigned.
- H2O [cytosol] + ATP [cytosol] + lipa [cytosol] → ADP [cytosol] + Phosphate [cytosol] + H+ [cytosol] + lipa [periplasm]. ijo1366_ECOLI_1580_LIPAabcpp_nottransport, no gene assigned.
- lipa [periplasm] → lipa [extracellular space]. ECOLI_1932_LIPAtex_nottransport, no gene assigned.
- H2O [cytosol] + ATP [cytosol] + lipa [periplasm] → ADP [cytosol] + Phosphate [cytosol] + H+ [cytosol] + lipa [extracellular space]. Lipid A transport via ABC system (periplasm to extracellular), no gene assigned.
- f6p [extracellular space] ⇌ f6p [periplasm]. ijo1366_T_ECOLI_1728_F6Ptex, no gene assigned.
- 2 Phosphate [cytosol] + f6p [periplasm] → 2 Phosphate [periplasm] + D-fructose-6-phosphate [cytosol]. ijo1366_T_ECOLI_1729_F6Pt6_2pp, no gene assigned.
- H2O [cytosol] + ATP [cytosol] + Phosphatidylethanolamine (dioctadecanoyl, n-C18:0) [cytosol] → ADP [cytosol] + Phosphate [cytosol] + H+ [cytosol] + pe180 [periplasm]. ijo1366_T_ECOLI_1609_PE180abcpp, no gene assigned.
- ADP [cytosol] + Phosphate [cytosol] + 4 H+ [periplasm] ⇌ H2O [cytosol] + ATP [cytosol] + 3 H+ [cytosol]. ijo1366_ECOLI_1474_ATPS4rpp_nottransport, no gene assigned.
- ile-L [extracellular space] ⇌ ile-L [periplasm]. ijo1366_T_ECOLI_1914_ILEtex, no gene assigned.
- H+ [periplasm] + ile-L [periplasm] ⇌ H+ [cytosol] + L-Isoleucine [cytosol]. ijo1366_T_ECOLI_1844_ILEt2rpp, no gene assigned.
- H2O [cytosol] + ATP [cytosol] + ile-L [periplasm] → ADP [cytosol] + Phosphate [cytosol] + H+ [cytosol] + L-Isoleucine [cytosol]. ijo1366_T_ECOLI_1574_ILEabcpp, no gene assigned.
- mg2 [extracellular space] ⇌ mg2 [periplasm]. ijo1366_T_ECOLI_1954_MG2tex, no gene assigned.
- 2 H+ [cytosol] + mg2 [periplasm] ⇌ 2 H+ [periplasm] + Mg [cytosol]. ijo1366_T_ECOLI_1362_MG2t3_2pp, no gene assigned.
- mg2 [periplasm] → Mg [cytosol]. ijo1366_T_ECOLI_1955_MG2tpp, no gene assigned.
- H2O [cytosol] + ATP [cytosol] + mg2 [periplasm] → ADP [cytosol] + Phosphate [cytosol] + H+ [cytosol] + Mg [cytosol]. ijo1366_T_ECOLI_1591_MG2uabcpp, no gene assigned.
- cgly [extracellular space] ⇌ cgly [periplasm]. ijo1366_T_ECOLI_1654_CGLYtex, no gene assigned.
- H2O [cytosol] + ATP [cytosol] + cgly [periplasm] → ADP [cytosol] + Phosphate [cytosol] + H+ [cytosol] + cgly [cytosol]. ijo1366_T_ECOLI_1527_CGLYabcpp, no gene assigned.
- indole [extracellular space] ⇌ indole [periplasm]. ijo1366_T_ECOLI_1916_INDOLEtex, no gene assigned.
- H+ [periplasm] + indole [periplasm] ⇌ H+ [cytosol] + indole [cytosol]. ijo1366_T_ECOLI_1845_INDOLEt2rpp, no gene assigned.
- H+ [cytosol] + indole [cytosol] → H+ [periplasm] + indole [periplasm]. ijo1366_T_ECOLI_1837_INDOLEt2pp, no gene assigned.
- adn [extracellular space] ⇌ adn [periplasm]. ijo1366_T_ECOLI_1469_ADNtex, no gene assigned.
- H+ [periplasm] + adn [periplasm] ⇌ H+ [cytosol] + adn [cytosol]. ijo1366_T_ECOLI_1471_ADNt2rpp, no gene assigned.
- H+ [periplasm] + adn [periplasm] → H+ [cytosol] + adn [cytosol]. ijo1366_T_ECOLI_1470_ADNt2pp, no gene assigned.
- 12dgr160 [periplasm] → 1,2-Diacyl-sn-glycerol (dihexadecanoyl, n-C16:0) [cytosol]. ijo1366_T_ECOLI_1384_12DGR160tipp, no gene assigned.
- O2 [periplasm] ⇌ O2 [cytosol]. ijo1366_T_ECOLI_1991_O2tpp, no gene assigned.
- n2o [extracellular space] ⇌ n2o [periplasm]. ijo1366_T_ECOLI_1966_N2Otex, no gene assigned.
- n2o [periplasm] ⇌ n2o [cytosol]. ijo1366_T_ECOLI_1967_N2Otpp, no gene assigned.
- lyx-L [extracellular space] ⇌ lyx-L [periplasm]. ijo1366_T_ECOLI_1934_LYXtex, no gene assigned.
- H+ [periplasm] + lyx-L [periplasm] → H+ [cytosol] + lyx-L [cytosol]. ijo1366_T_ECOLI_1857_LYXt2pp, no gene assigned.
- 3hcinnm [extracellular space] ⇌ 3hcinnm [periplasm]. ijo1366_T_ECOLI_1435_HCINNMtex, no gene assigned.
- 3hcinnm [periplasm] + H+ [periplasm] ⇌ 3-hydroxycinnamic acid [cytosol] + H+ [cytosol]. ijo1366_T_ECOLI_1436_HCINNMt2rpp, no gene assigned.
- acser [extracellular space] ⇌ acser [periplasm]. ijo1366_T_ECOLI_1466_ACSERtex, no gene assigned.
- 4hoxpacd [extracellular space] ⇌ 4hoxpacd [periplasm]. ijo1366_T_ECOLI_1443_4HOXPACDtex, no gene assigned.
- 2tdec7eg3p [periplasm] → 2-tetradec-7-enoyl-sn-glycerol 3-phosphate [cytosol]. ijo1366_T_ECOLI_1429_2AGPA141tipp, no gene assigned.
- 2agpg181 [periplasm] → 2-Acyl-sn-glycero-3-phosphoglycerol (n-C18:1) [cytosol]. ijo1366_T_ECOLI_1417_2AGPG181tipp, no gene assigned.
- cmp [extracellular space] ⇌ cmp [periplasm]. ijo1366_T_ECOLI_1660_CMPtex, no gene assigned.
- so2 [extracellular space] ⇌ so2 [periplasm]. ijo1366_T_ECOLI_2026_SO2tex, no gene assigned.
- so2 [periplasm] ⇌ so2 [cytosol]. ijo1366_T_ECOLI_2027_SO2tpp, no gene assigned.
- thrp [extracellular space] ⇌ thrp [periplasm]. ijo1366_T_ECOLI_2040_THRPtex, no gene assigned.
- fruur [extracellular space] ⇌ fruur [periplasm]. ijo1366_T_ECOLI_1759_FRUURtex, no gene assigned.
- H+ [periplasm] + fruur [periplasm] ⇌ H+ [cytosol] + fruur [cytosol]. ijo1366_T_ECOLI_1760_FRUURt2rpp, no gene assigned.
- tyrp [extracellular space] ⇌ tyrp [periplasm]. ijo1366_T_ECOLI_2053_TYRPtex, no gene assigned.
- H2O [cytosol] + ATP [cytosol] + 1,2-ditetradec-7-enoyl-sn-glycerol 3-phosphate [cytosol] → ADP [cytosol] + Phosphate [cytosol] + H+ [cytosol] + pa141 [periplasm]. ijo1366_T_ECOLI_1599_PA141abcpp, no gene assigned.
- tartr-L [extracellular space] ⇌ tartr-L [periplasm]. ijo1366_T_ECOLI_2035_TARTRtex, no gene assigned.
- H2O [cytosol] + ATP [cytosol] + kdo2lipid4 [cytosol] → ADP [cytosol] + Phosphate [cytosol] + H+ [cytosol] + kdo2lipid4 [periplasm]. ijo1366_T_ECOLI_1577_K2L4Aabcpp, no gene assigned.
- kdo2lipid4 [periplasm] → kdo2-lipid iva [extracellular space]. T_ECOLI_1922_K2L4Atex, no gene assigned.
- H2O [cytosol] + ATP [cytosol] + kdo2lipid4 [periplasm] → ADP [cytosol] + Phosphate [cytosol] + H+ [cytosol] + kdo2-lipid iva [extracellular space]. KDO(2)-lipid IV A transport via ABC system (periplasm to extracellular), no gene assigned.
- din [extracellular space] ⇌ din [periplasm]. ijo1366_T_ECOLI_1705_DINStex, no gene assigned.
- H+ [periplasm] + din [periplasm] → H+ [cytosol] + Deoxyinosine [cytosol]. ijo1366_T_ECOLI_1706_DINSt2pp, no gene assigned.
- 2odec11eg3p [periplasm] → 2-octadec-11-enoyl-sn-glycerol 3-phosphate [cytosol]. ijo1366_T_ECOLI_1427_2AGPA181tipp, no gene assigned.
- mso3 [extracellular space] ⇌ mso3 [periplasm]. ijo1366_T_ECOLI_1964_MSO3tex, no gene assigned.
- H2O [cytosol] + ATP [cytosol] + mso3 [periplasm] → ADP [cytosol] + Phosphate [cytosol] + H+ [cytosol] + mso3 [cytosol]. ijo1366_T_ECOLI_1593_MSO3abcpp, no gene assigned.
- 2tdecg3p [periplasm] → 2-tetradecanoyl-sn-glycerol 3-phosphate [cytosol]. ijo1366_T_ECOLI_1430_2AGPA140tipp, no gene assigned.
- LalaDgluMdap [extracellular space] ⇌ LalaDgluMdap [periplasm]. ijo1366_T_ECOLI_1925_3PEPTtex, no gene assigned.
- H2O [cytosol] + ATP [cytosol] + LalaDgluMdap [periplasm] → ADP [cytosol] + Phosphate [cytosol] + H+ [cytosol] + L-alanine-D-glutamate-meso-2,6-diaminoheptanedioate [cytosol]. ijo1366_ECOLI_1926_3PEPTabcpp_nottransport, no gene assigned.
- galctn-D [extracellular space] ⇌ galctn-D [periplasm]. ijo1366_T_ECOLI_1781_GALCTNtex, no gene assigned.
- H+ [periplasm] + galctn-D [periplasm] → H+ [cytosol] + galctn-D [cytosol]. ijo1366_T_ECOLI_1782_GALCTNt2pp, no gene assigned.
- dgsn [extracellular space] ⇌ Deoxyguanosine [periplasm]. ijo1366_T_ECOLI_1700_DGSNtex, no gene assigned.
- H+ [periplasm] + Deoxyguanosine [periplasm] → H+ [cytosol] + Deoxyguanosine [cytosol]. ijo1366_T_ECOLI_1701_DGSNt2pp, no gene assigned.
- hdcea [extracellular space] → hdcea [periplasm]. ijo1366_T_ECOLI_1906_HDCEAtexi, no gene assigned.
- ATP [cytosol] + CoA [cytosol] + H+ [periplasm] + hdcea [periplasm] → PPi [cytosol] + AMP [cytosol] + H+ [cytosol] + Hexadecenoyl-CoA (n-C16:1CoA) [cytosol]. ijo1366_ECOLI_1532_FACOAL161t2pp_nottransport, no gene assigned.
- 2ddecg3p [periplasm] → 2-dodecanoyl-sn-glycerol 3-phosphate [cytosol]. ijo1366_T_ECOLI_1418_2AGPA120tipp, no gene assigned.
- h [extracellular space] ⇌ H+ [periplasm]. ijo1366_T_ECOLI_1838_Htex, no gene assigned.
- 2agpg180 [periplasm] → 2-Acyl-sn-glycero-3-phosphoglycerol (n-C18:0) [cytosol]. ijo1366_T_ECOLI_1416_2AGPG180tipp, no gene assigned.
- H2O [periplasm] ⇌ H2O [cytosol]. ijo1366_T_ECOLI_1901_H2Otpp, no gene assigned.
- 2 uaagmda [cytosol] → 2 H+ [cytosol] + 2 C03543 [cytosol] + murein5p5p [periplasm]. T_ECOLI_1374_MPTG, no gene assigned.
- uaagmda [cytosol] + murein5p5p [periplasm] → H+ [cytosol] + C03543 [cytosol] + murein5p5p5p [periplasm]. ECOLI_1965_MPTG2_nottransport, no gene assigned.
- uaagmda [cytosol] + murein5p5p [periplasm] → H+ [cytosol] + udcpdp [cytosol] + murein5p5p5p [periplasm]. Murein polymerizing transglycosylase 2 (three linked units), no gene assigned.
- glcr [extracellular space] ⇌ glcr [periplasm]. ijo1366_T_ECOLI_1802_GLCRtex, no gene assigned.
- H+ [periplasm] + glcr [periplasm] ⇌ H+ [cytosol] + glcr [cytosol]. ijo1366_T_ECOLI_1803_GLCRt2rpp, no gene assigned.
- H+ [periplasm] + adocbl [extracellular space] → H+ [cytosol] + adocbl [periplasm]. ijo1366_T_ECOLI_1472_ADOCBLtonex, no gene assigned.
- H2O [cytosol] + ATP [cytosol] + adocbl [periplasm] → ADP [cytosol] + Phosphate [cytosol] + H+ [cytosol] + adocbl [cytosol]. ijo1366_T_ECOLI_1473_ADOCBLabcpp, no gene assigned.
- 12dgr161 [periplasm] → 1,2-Diacyl-sn-glycerol (dihexadec-9-enoyl, n-C16:1) [cytosol]. ijo1366_T_ECOLI_1385_12DGR161tipp, no gene assigned.
- eca4colipa [periplasm] → eca4colipa [extracellular space]. ECOLI_1719_ECA4COLIPAtex_nottransport, no gene assigned.
- H2O [cytosol] + ATP [cytosol] + Phosphatidylethanolamine (dioctadec-11-enoyl, n-C18:1) [cytosol] → ADP [cytosol] + Phosphate [cytosol] + H+ [cytosol] + pe181 [periplasm]. ijo1366_T_ECOLI_1610_PE181abcpp, no gene assigned.
- ptrc [extracellular space] ⇌ ptrc [periplasm]. ijo1366_T_ECOLI_2017_PTRCtex, no gene assigned.
- H2O [cytosol] + ATP [cytosol] + ptrc [periplasm] → ADP [cytosol] + Phosphate [cytosol] + H+ [cytosol] + Putrescine [cytosol]. ijo1366_T_ECOLI_1629_PTRCabcpp, no gene assigned.
- H+ [periplasm] + ptrc [periplasm] → H+ [cytosol] + Putrescine [cytosol]. ijo1366_T_ECOLI_1873_PTRCt2pp, no gene assigned.
- 2odecg3p [periplasm] → 2-octadecanoyl-sn-glycerol 3-phosphate [cytosol]. ijo1366_T_ECOLI_1428_2AGPA180tipp, no gene assigned.
- H2O [cytosol] + ATP [cytosol] + Phosphatidylglycerophosphate (didodecanoyl, n-C12:0) [cytosol] → ADP [cytosol] + Phosphate [cytosol] + H+ [cytosol] + pgp120 [periplasm]. ijo1366_T_ECOLI_1618_PGP120abcpp, no gene assigned.
- 3ump [extracellular space] ⇌ 3ump [periplasm]. ijo1366_T_ECOLI_1439_3UMPtex, no gene assigned.
- glyc [cytosol] ⇌ glyc [periplasm]. ijo1366_T_ECOLI_1820_GLYCtpp, no gene assigned.
- glyc [extracellular space] ⇌ glyc [periplasm]. ijo1366_T_ECOLI_1821_GLYCtex, no gene assigned.
- h2o [extracellular space] ⇌ H2O [periplasm]. ijo1366_T_ECOLI_1900_H2Otex, no gene assigned.
- 12dgr140 [periplasm] → 1,2-Diacyl-sn-glycerol (ditetradecanoyl, n-C14:0) [cytosol]. ijo1366_T_ECOLI_1382_12DGR140tipp, no gene assigned.
- H+ [periplasm] + feenter [extracellular space] → H+ [cytosol] + feenter [periplasm]. ijo1366_T_ECOLI_1745_FEENTERtonex, no gene assigned.
- H2O [cytosol] + ATP [cytosol] + feenter [periplasm] → ADP [cytosol] + Phosphate [cytosol] + H+ [cytosol] + feenter [cytosol]. ijo1366_T_ECOLI_1557_FEENTERabcpp, no gene assigned.
- H+ [periplasm] + fecrm-un [cytosol] → H+ [cytosol] + fecrm-un [periplasm]. T_ECOLI_1742_FECRMUtpp, no gene assigned.
- H+ [periplasm] + fecrm-un [periplasm] → H+ [cytosol] + fecrm-un [extracellular space]. T_ECOLI_1743_FECRMUtex, no gene assigned.
- H+ [periplasm] + fecrm-un [periplasm] → H+ [cytosol] + fecrm-un [extracellular space]. Ferrichrome (minus Fe) secretion (to extracellular), no gene assigned.
- uri [extracellular space] ⇌ uri [periplasm]. ijo1366_T_ECOLI_2066_URItex, no gene assigned.
- H+ [periplasm] + uri [periplasm] → H+ [cytosol] + uri [cytosol]. ijo1366_T_ECOLI_1889_URIt2pp, no gene assigned.
- H+ [periplasm] + uri [periplasm] ⇌ H+ [cytosol] + uri [cytosol]. ijo1366_T_ECOLI_1890_URIt2rpp, no gene assigned.
- 2agpe160 [periplasm] → 2-Acyl-sn-glycero-3-phosphoethanolamine (n-C16:0) [cytosol]. ijo1366_T_ECOLI_1407_2AGPE160tipp, no gene assigned.
- csn [extracellular space] ⇌ csn [periplasm]. ijo1366_T_ECOLI_1675_CSNtex, no gene assigned.
- H+ [periplasm] + csn [periplasm] → H+ [cytosol] + csn [cytosol]. ijo1366_T_ECOLI_1676_CSNt2pp, no gene assigned.
- gal1p [extracellular space] ⇌ gal1p [periplasm]. ijo1366_T_ECOLI_1778_GAL1Ptex, no gene assigned.
- malt [extracellular space] → Maltose [periplasm]. ijo1366_T_ECOLI_1937_MALTtexi, no gene assigned.
- H2O [cytosol] + ATP [cytosol] + Maltose [periplasm] → ADP [cytosol] + Phosphate [cytosol] + H+ [cytosol] + Maltose [cytosol]. ijo1366_T_ECOLI_1582_MALTabcpp, no gene assigned.
- dad-2 [extracellular space] ⇌ dad-2 [periplasm]. ijo1366_T_ECOLI_1691_DADNtex, no gene assigned.
- H+ [periplasm] + dad-2 [periplasm] → H+ [cytosol] + dad-2 [cytosol]. ijo1366_T_ECOLI_1692_DADNt2pp, no gene assigned.
- skm [extracellular space] ⇌ skm [periplasm]. ijo1366_T_ECOLI_2025_SKMtex, no gene assigned.
- H+ [periplasm] + skm [periplasm] → H+ [cytosol] + skm [cytosol]. ijo1366_T_ECOLI_1878_SKMt2pp, no gene assigned.
- H2O [cytosol] + ATP [cytosol] + Phosphatidylethanolamine (dihexadec-9enoyl, n-C16:1) [cytosol] → ADP [cytosol] + Phosphate [cytosol] + H+ [cytosol] + pe161 [periplasm]. ijo1366_T_ECOLI_1608_PE161abcpp, no gene assigned.
- dha [extracellular space] ⇌ dha [periplasm]. ijo1366_T_ECOLI_1702_DHAtex, no gene assigned.
- dha [periplasm] ⇌ dha [cytosol]. ijo1366_T_ECOLI_1703_DHAtpp, no gene assigned.
- idon-L [extracellular space] ⇌ idon-L [periplasm]. ijo1366_T_ECOLI_1913_IDONtex, no gene assigned.
- H+ [periplasm] + idon-L [periplasm] ⇌ H+ [cytosol] + idon-L [cytosol]. ijo1366_T_ECOLI_1843_IDONt2rpp, no gene assigned.
- dimp [extracellular space] ⇌ dimp [periplasm]. ijo1366_T_ECOLI_1704_DIMPtex, no gene assigned.
- met-D [extracellular space] ⇌ met-D [periplasm]. ijo1366_T_ECOLI_1950_METDtex, no gene assigned.
- H2O [cytosol] + ATP [cytosol] + met-D [periplasm] → ADP [cytosol] + Phosphate [cytosol] + H+ [cytosol] + met-D [cytosol]. ijo1366_T_ECOLI_1587_METDabcpp, no gene assigned.
- Undecaprenyl phosphate-4-amino-4-deoxy-L-arabinose [cytosol] → uLa4n [periplasm]. ijo1366_ECOLI_2060_ULA4Ntppi_nottransport, no gene assigned.
- tmao [extracellular space] ⇌ tmao [periplasm]. ijo1366_T_ECOLI_2044_TMAOtex, no gene assigned.
- nh4 [periplasm] ⇌ NH3 [cytosol]. ijo1366_T_ECOLI_1977_NH4tpp, no gene assigned.
- ascb-L [extracellular space] ⇌ ascb-L [periplasm]. ijo1366_T_ECOLI_1511_ASCBtex, no gene assigned.
- ascb-L [periplasm] + Phosphoenolpyruvate [cytosol] → Pyruvate [cytosol] + L-ascorbate-6-phosphate [cytosol]. ijo1366_T_ECOLI_1512_ASCBptspp, no gene assigned.
- 2agpg161 [periplasm] → 2-Acyl-sn-glycero-3-phosphoglycerol (n-C16:1) [cytosol]. ijo1366_T_ECOLI_1415_2AGPG161tipp, no gene assigned.
- so4 [extracellular space] ⇌ so4 [periplasm]. ijo1366_T_ECOLI_2029_SO4tex, no gene assigned.
- H2O [cytosol] + ATP [cytosol] + so4 [periplasm] → ADP [cytosol] + Phosphate [cytosol] + Sulfate [cytosol] + H+ [cytosol]. ijo1366_T_ECOLI_1631_SULabcpp, no gene assigned.
- so4 [periplasm] + H+ [periplasm] → Sulfate [cytosol] + H+ [cytosol]. Sulfate transport in via proton symport (periplasm to cytoplasm), no gene assigned.
- udpacgal [extracellular space] ⇌ udpacgal [periplasm]. ijo1366_T_ECOLI_2056_UDPACGALtex, no gene assigned.
- ocdcea [extracellular space] → ocdcea [periplasm]. ijo1366_T_ECOLI_1994_OCDCEAtexi, no gene assigned.
- ATP [cytosol] + CoA [cytosol] + H+ [periplasm] + ocdcea [periplasm] → PPi [cytosol] + AMP [cytosol] + H+ [cytosol] + Octadecenoyl-CoA (n-C18:1CoA) [cytosol]. ijo1366_ECOLI_1535_FACOAL181t2pp_nottransport, no gene assigned.
- gdp [extracellular space] ⇌ gdp [periplasm]. ijo1366_T_ECOLI_1794_GDPtex, no gene assigned.
- H2O [cytosol] + ATP [cytosol] + Core oligosaccharide lipid A [cytosol] → ADP [cytosol] + Phosphate [cytosol] + H+ [cytosol] + colipa [periplasm]. ijo1366_ECOLI_1540_COLIPAabcpp_nottransport, no gene assigned.
- colipa [periplasm] → colipa [extracellular space]. ECOLI_1666_COLIPAtex_nottransport, no gene assigned.
- H2O [cytosol] + ATP [cytosol] + colipa [periplasm] → ADP [cytosol] + Phosphate [cytosol] + H+ [cytosol] + colipa [extracellular space]. Core oligosaccharide lipid A transport via ABC system (periplasm to extracellular), no gene assigned.
- lys-L [extracellular space] ⇌ lys-L [periplasm]. ijo1366_T_ECOLI_1933_LYStex, no gene assigned.
- lys-L [periplasm] + H+ [periplasm] → L-Lysine [cytosol] + H+ [cytosol]. ijo1366_T_ECOLI_1856_LYSt2pp, no gene assigned.
- L-Lysine [cytosol] + H+ [periplasm] → lys-L [periplasm] + H+ [cytosol]. ijo1366_T_ECOLI_1855_LYSt3pp, no gene assigned.
- lys-L [periplasm] + H+ [periplasm] + 15dap [cytosol] → L-Lysine [cytosol] + H+ [cytosol] + 15dap [periplasm]. ijo1366_T_ECOLI_1394_CADVtpp, no gene assigned.
- 15dap [extracellular space] ⇌ 15dap [periplasm]. ijo1366_T_ECOLI_1395_DAPtex, no gene assigned.
- H2O [cytosol] + ATP [cytosol] + lys-L [periplasm] → ADP [cytosol] + Phosphate [cytosol] + L-Lysine [cytosol] + H+ [cytosol]. ijo1366_T_ECOLI_1581_LYSabcpp, no gene assigned.
- 23ccmp [extracellular space] ⇌ 23ccmp [periplasm]. ijo1366_T_ECOLI_1397_23CCMPtex, no gene assigned.
- dmso [extracellular space] ⇌ DMSO [periplasm]. ijo1366_T_ECOLI_1708_DMSOtex, no gene assigned.
- asn-L [extracellular space] ⇌ asn-L [periplasm]. ijo1366_T_ECOLI_1513_ASNtex, no gene assigned.
- H2O [cytosol] + ATP [cytosol] + asn-L [periplasm] → ADP [cytosol] + Phosphate [cytosol] + H+ [cytosol] + L-Asparagine [cytosol]. ijo1366_T_ECOLI_1514_ASNabcpp, no gene assigned.
- H+ [periplasm] + asn-L [periplasm] ⇌ H+ [cytosol] + L-Asparagine [cytosol]. ijo1366_T_ECOLI_1515_ASNt2rpp, no gene assigned.
- gtp [extracellular space] ⇌ gtp [periplasm]. ijo1366_T_ECOLI_1833_GTPtex, no gene assigned.
- dopa [extracellular space] ⇌ dopa [periplasm]. ijo1366_T_ECOLI_1710_DOPAtex, no gene assigned.
- glc-D [extracellular space] ⇌ glc-D [periplasm]. ijo1366_T_ECOLI_1796_GLCtex, no gene assigned.
- glc-D [periplasm] + H+ [periplasm] → D-Glucose [cytosol] + H+ [cytosol]. ijo1366_T_ECOLI_1797_GLCt2pp, no gene assigned.
- glc-D [periplasm] + Phosphoenolpyruvate [cytosol] → Pyruvate [cytosol] + D-glucose-6-phosphate [cytosol]. ijo1366_T_ECOLI_1799_GLCptspp, no gene assigned.
- H2O [cytosol] + ATP [cytosol] + glc-D [periplasm] → ADP [cytosol] + Phosphate [cytosol] + D-Glucose [cytosol] + H+ [cytosol]. ijo1366_T_ECOLI_1565_GLCabcpp, no gene assigned.
- 23camp [extracellular space] ⇌ 23camp [periplasm]. ijo1366_T_ECOLI_1396_23CAMPtex, no gene assigned.
- glyc2p [extracellular space] ⇌ glyc2p [periplasm]. ijo1366_T_ECOLI_1822_GLYC2Ptex, no gene assigned.
- H2O [cytosol] + ATP [cytosol] + glyc2p [periplasm] → ADP [cytosol] + Phosphate [cytosol] + H+ [cytosol] + Glycerol 2-phosphate; C02979 [cytosol]. Sn-Glycerol 2-phosphate transport via ABC system (periplasm), no gene assigned.
- 3gmp [extracellular space] ⇌ 3gmp [periplasm]. ijo1366_T_ECOLI_1434_3GMPtex, no gene assigned.
- cobalt2 [extracellular space] ⇌ cobalt2 [periplasm]. ijo1366_T_ECOLI_1664_COBALT2tex, no gene assigned.
- cobalt2 [periplasm] → Co2+ [cytosol]. ijo1366_T_ECOLI_1665_COBALT2tpp, no gene assigned.
- H2O [cytosol] + ATP [cytosol] + Co2+ [cytosol] → ADP [cytosol] + Phosphate [cytosol] + H+ [cytosol] + cobalt2 [periplasm]. ijo1366_T_ECOLI_1539_COBALT2abcpp, no gene assigned.
- H+ [periplasm] + Co2+ [cytosol] → H+ [cytosol] + cobalt2 [periplasm]. ijo1366_T_ECOLI_1663_COBALT2t3pp, no gene assigned.
- 12dgr120 [periplasm] → 1,2-Diacyl-sn-glycerol (didodecanoyl, n-C12:0) [cytosol]. ijo1366_T_ECOLI_1381_12DGR120tipp, no gene assigned.
- gln-L [extracellular space] ⇌ gln-L [periplasm]. ijo1366_T_ECOLI_1807_GLNtex, no gene assigned.
- H2O [cytosol] + ATP [cytosol] + gln-L [periplasm] → ADP [cytosol] + Phosphate [cytosol] + L-Glutamine [cytosol] + H+ [cytosol]. ijo1366_T_ECOLI_1566_GLNabcpp, no gene assigned.
- 26dap-M [extracellular space] ⇌ 26dap-M [periplasm]. ijo1366_T_ECOLI_1402_26DAHtex, no gene assigned.
- H2O [cytosol] + ATP [cytosol] + 26dap-M [periplasm] → ADP [cytosol] + Phosphate [cytosol] + H+ [cytosol] + 26dap-M [cytosol]. ijo1366_T_ECOLI_1403_DAPabcpp, no gene assigned.
- H2O [cytosol] + ATP [cytosol] + Phosphatidylglycerophosphate (ditetradecanoyl, n-C14:0) [cytosol] → ADP [cytosol] + Phosphate [cytosol] + H+ [cytosol] + pgp140 [periplasm]. ijo1366_T_ECOLI_1619_PGP140abcpp, no gene assigned.
- Undecaprenyl-diphospho N-acetylglucosamine-N-acetylmannosaminuronate-N-acetamido-4,6-dideoxy-D-galactose [cytosol] → unagamuf [periplasm]. ijo1366_ECOLI_2062_ECAtpp_nottransport, no gene assigned.
- peamn [extracellular space] ⇌ peamn [periplasm]. ijo1366_T_ECOLI_2000_PEAMNtex, no gene assigned.
- r5p [extracellular space] ⇌ r5p [periplasm]. ijo1366_T_ECOLI_2019_R5Ptex, no gene assigned.
- k [extracellular space] ⇌ k [periplasm]. ijo1366_T_ECOLI_1921_Ktex, no gene assigned.
- H+ [periplasm] + k [periplasm] → H+ [cytosol] + K+ [cytosol]. ijo1366_T_ECOLI_1849_Kt2pp, no gene assigned.
- H2O [cytosol] + ATP [cytosol] + k [periplasm] → ADP [cytosol] + Phosphate [cytosol] + H+ [cytosol] + K+ [cytosol]. ijo1366_T_ECOLI_1576_Kabcpp, no gene assigned.
- ump [extracellular space] ⇌ ump [periplasm]. ijo1366_T_ECOLI_2061_UMPtex, no gene assigned.
- imp [extracellular space] ⇌ imp [periplasm]. ijo1366_T_ECOLI_1915_IMPtex, no gene assigned.
- mobd [extracellular space] ⇌ mobd [periplasm]. ijo1366_T_ECOLI_1962_MOBDtex, no gene assigned.
- H2O [cytosol] + ATP [cytosol] + mobd [periplasm] → ADP [cytosol] + Phosphate [cytosol] + H+ [cytosol] + Molybdate [cytosol]. ijo1366_T_ECOLI_1592_MOBDabcpp, no gene assigned.
- 2agpg140 [periplasm] → 2-Acyl-sn-glycero-3-phosphoglycerol (n-C14:0) [cytosol]. ijo1366_T_ECOLI_1412_2AGPG140tipp, no gene assigned.
- met-L [extracellular space] ⇌ met-L [periplasm]. ijo1366_T_ECOLI_1951_METtex, no gene assigned.
- H2O [cytosol] + ATP [cytosol] + met-L [periplasm] → ADP [cytosol] + Phosphate [cytosol] + L-Methionine [cytosol] + H+ [cytosol]. ijo1366_T_ECOLI_1588_METabcpp, no gene assigned.
- ura [extracellular space] ⇌ ura [periplasm]. ijo1366_T_ECOLI_2063_URAtex, no gene assigned.
- H+ [periplasm] + ura [periplasm] ⇌ H+ [cytosol] + ura [cytosol]. ijo1366_T_ECOLI_1888_URAt2rpp, no gene assigned.
- H+ [periplasm] + ura [periplasm] → H+ [cytosol] + ura [cytosol]. ijo1366_T_ECOLI_1887_URAt2pp, no gene assigned.
- inost [extracellular space] ⇌ inost [periplasm]. ijo1366_T_ECOLI_1917_INSTtex, no gene assigned.
- Chloride [extracellular space] ⇌ C00115 [periplasm]. T_ECOLI_1659_CLtex, no gene assigned.
- H+ [cytosol] + 2 C00115 [periplasm] → H+ [periplasm] + 2 C00115 [cytosol]. T_ECOLI_1358_CLt3_2pp, no gene assigned.
- 3amp [extracellular space] ⇌ 3amp [periplasm]. ijo1366_T_ECOLI_1432_3AMPtex, no gene assigned.
- h2o2 [extracellular space] ⇌ h2o2 [periplasm]. ijo1366_T_ECOLI_1902_H2O2tex, no gene assigned.
- 12ppd-R [extracellular space] ⇌ 12ppd-R [periplasm]. ijo1366_T_ECOLI_1388_12PPDRtex, no gene assigned.
- 12ppd-R [periplasm] ⇌ 12ppd-R [cytosol]. ijo1366_T_ECOLI_1389_12PPDRtpp, no gene assigned.
- H2O [cytosol] + ATP [cytosol] + Phosphatidylglycerol (ditetradec-7-enoyl, n-C14:1) [cytosol] → ADP [cytosol] + Phosphate [cytosol] + H+ [cytosol] + pg141 [periplasm]. ijo1366_T_ECOLI_1613_PG141abcpp, no gene assigned.
- g3pg [extracellular space] ⇌ g3pg [periplasm]. ijo1366_T_ECOLI_1770_G3PGtex, no gene assigned.
- H2O [cytosol] + ATP [cytosol] + g3pg [periplasm] → ADP [cytosol] + Phosphate [cytosol] + H+ [cytosol] + Glycerophosphoglycerol [cytosol]. ijo1366_T_ECOLI_1561_G3PGabcpp, no gene assigned.
- 4-hydroxy-5-methyl-3(2H)-furanone [cytosol] → 4-hydroxy-5-methyl-3(2H)-furanone [extracellular space]. T_ECOLI_1049_DM_HMFURN, no gene assigned.
- H2O [cytosol] + ATP [cytosol] + 1,2-dioctadecanoyl-sn-glycerol 3-phosphate [cytosol] → ADP [cytosol] + Phosphate [cytosol] + H+ [cytosol] + pa180 [periplasm]. ijo1366_T_ECOLI_1602_PA180abcpp, no gene assigned.
- nac [extracellular space] ⇌ nac [periplasm]. ijo1366_T_ECOLI_1974_NACtex, no gene assigned.
- nac [periplasm] → Niacin [cytosol]. ijo1366_T_ECOLI_1975_NACtpp, no gene assigned.
- spmd [extracellular space] ⇌ spmd [periplasm]. ijo1366_T_ECOLI_2030_SPMDtex, no gene assigned.
- H2O [cytosol] + ATP [cytosol] + spmd [periplasm] → ADP [cytosol] + Phosphate [cytosol] + H+ [cytosol] + Spermidine [cytosol]. ijo1366_T_ECOLI_1632_SPMDabcpp, no gene assigned.
- H+ [periplasm] + Spermidine [cytosol] → H+ [cytosol] + spmd [periplasm]. Spermidine transport out via proton antiport (periplasm), no gene assigned.
- tym [extracellular space] ⇌ tym [periplasm]. ijo1366_T_ECOLI_2051_TYMtex, no gene assigned.
- H+ [periplasm] + cpgn-un [cytosol] → H+ [cytosol] + cpgn-un [periplasm]. ijo1366_T_ECOLI_1667_CPGNUtpp, no gene assigned.
- H+ [periplasm] + cpgn-un [periplasm] → H+ [cytosol] + cpgn-un [extracellular space]. ijo1366_T_ECOLI_1668_CPGNUtex, no gene assigned.
- dcyt [extracellular space] ⇌ dcyt [periplasm]. ijo1366_T_ECOLI_1696_DCYTtex, no gene assigned.
- H+ [periplasm] + dcyt [periplasm] → H+ [cytosol] + Deoxycytidine [cytosol]. ijo1366_T_ECOLI_1697_DCYTt2pp, no gene assigned.
- 12dgr141 [periplasm] → 1,2-Diacyl-sn-glycerol (ditetradec-7-enoyl, n-C14:1) [cytosol]. ijo1366_T_ECOLI_1383_12DGR141tipp, no gene assigned.
- pppn [extracellular space] ⇌ Phenylpropanoate [periplasm]. ijo1366_T_ECOLI_2011_PPPNtex, no gene assigned.
- H+ [periplasm] + Phenylpropanoate [periplasm] ⇌ H+ [cytosol] + Phenylpropanoate [cytosol]. ijo1366_T_ECOLI_1870_PPPNt2rpp, no gene assigned.
- gam6p [extracellular space] ⇌ gam6p [periplasm]. ijo1366_T_ECOLI_1791_GAMAN6Ptex, no gene assigned.
- 2 Phosphate [cytosol] + gam6p [periplasm] → 2 Phosphate [periplasm] + gam6p [cytosol]. ijo1366_T_ECOLI_1792_GAM6Pt6_2pp, no gene assigned.
- Ca2+ [cytosol] + H+ [periplasm] → ca2 [periplasm] + H+ [cytosol]. ijo1366_T_ECOLI_1646_CA2t3pp, no gene assigned.
- H+ [periplasm] + fe3dhbzs [extracellular space] → H+ [cytosol] + fe3dhbzs [periplasm]. ijo1366_T_ECOLI_1738_FE3DHBZStonex, no gene assigned.
- H2O [cytosol] + ATP [cytosol] + fe3dhbzs [periplasm] → ADP [cytosol] + Phosphate [cytosol] + H+ [cytosol] + fe3dhbzs [cytosol]. ijo1366_T_ECOLI_1554_FE3DHBZSabcpp, no gene assigned.
- minohp [extracellular space] → minohp [periplasm]. ijo1366_T_ECOLI_1956_MINOHPtexi, no gene assigned.
- ttdcea [extracellular space] → ttdcea [periplasm]. ijo1366_T_ECOLI_2049_TTDCEAtexi, no gene assigned.
- ATP [cytosol] + CoA [cytosol] + H+ [periplasm] + ttdcea [periplasm] → PPi [cytosol] + AMP [cytosol] + H+ [cytosol] + Tetradecenoyl-CoA (n-C14:1CoA) [cytosol]. ijo1366_ECOLI_1538_FACOAL141t2pp_nottransport, no gene assigned.
- ser-L [extracellular space] ⇌ ser-L [periplasm]. ijo1366_T_ECOLI_2024_SERtex, no gene assigned.
- glc-D [extracellular space] → glc-D [periplasm]. ijo1366_T_ECOLI_1795_GLCtexi, no gene assigned.
- ttdca [extracellular space] → ttdca [periplasm]. ijo1366_T_ECOLI_2048_TTDCAtexi, no gene assigned.
- ATP [cytosol] + CoA [cytosol] + H+ [periplasm] + ttdca [periplasm] → PPi [cytosol] + AMP [cytosol] + H+ [cytosol] + tdcoa [cytosol]. ijo1366_ECOLI_1537_FACOAL140t2pp_nottransport, no gene assigned.
- dcmp [extracellular space] ⇌ dcmp [periplasm]. ijo1366_T_ECOLI_1695_DCMPtex, no gene assigned.
- H2O [cytosol] + ATP [cytosol] + Phosphatidylglycerophosphate (dioctadec-11-enoyl, n-C18:1) [cytosol] → ADP [cytosol] + Phosphate [cytosol] + H+ [cytosol] + pgp181 [periplasm]. ijo1366_T_ECOLI_1624_PGP181abcpp, no gene assigned.
- melib [extracellular space] ⇌ melib [periplasm]. ijo1366_T_ECOLI_1949_MELIBtex, no gene assigned.
- H+ [periplasm] + melib [periplasm] → H+ [cytosol] + melib [cytosol]. ijo1366_T_ECOLI_1859_MELIBt2pp, no gene assigned.
- H+ [periplasm] + melib [cytosol] → H+ [cytosol] + melib [periplasm]. ijo1366_T_ECOLI_1858_MELIBt3ipp, no gene assigned.
- H2O [cytosol] + ATP [cytosol] + Phosphatidylethanolamine (dihexadecanoyl, n-C16:0) [cytosol] → ADP [cytosol] + Phosphate [cytosol] + H+ [cytosol] + pe160 [periplasm]. ijo1366_T_ECOLI_1607_PE160abcpp, no gene assigned.
- hdca [extracellular space] → hdca [periplasm]. ijo1366_T_ECOLI_1905_HDCAtexi, no gene assigned.
- ATP [cytosol] + CoA [cytosol] + H+ [periplasm] + hdca [periplasm] → PPi [cytosol] + AMP [cytosol] + H+ [cytosol] + Palmitoyl-CoA [cytosol]. ijo1366_ECOLI_1531_FACOAL160t2pp_nottransport, no gene assigned.
- isetac [extracellular space] ⇌ isetac [periplasm]. ijo1366_T_ECOLI_1920_ISETACtex, no gene assigned.
- H2O [cytosol] + ATP [cytosol] + isetac [periplasm] → ADP [cytosol] + Phosphate [cytosol] + H+ [cytosol] + isetac [cytosol]. ijo1366_T_ECOLI_1575_ISETACabcpp, no gene assigned.
- maltttr [extracellular space] → maltttr [periplasm]. ijo1366_T_ECOLI_1942_MALTTTRtexi, no gene assigned.
- H2O [cytosol] + ATP [cytosol] + maltttr [periplasm] → ADP [cytosol] + Phosphate [cytosol] + H+ [cytosol] + maltttr [cytosol]. ijo1366_T_ECOLI_1586_MALTTTRabcpp, no gene assigned.
- H+ [periplasm] + feoxam-un [cytosol] → H+ [cytosol] + feoxam-un [periplasm]. T_ECOLI_1746_FEOXAMUtpp, no gene assigned.
- H+ [periplasm] + feoxam-un [periplasm] → H+ [cytosol] + feoxam-un [extracellular space]. T_ECOLI_1747_FEOXAMUtex, no gene assigned.
- H+ [periplasm] + feoxam-un [periplasm] → H+ [cytosol] + feoxam-un [extracellular space]. Ferroxamine (minus Fe3) secretion (to extracellular), no gene assigned.
- octanoate [extracellular space] ⇌ octa [periplasm]. ijo1366_T_ECOLI_1995_OCTAtex, no gene assigned.
- ATP [cytosol] + CoA [cytosol] + H+ [periplasm] + octa [periplasm] → PPi [cytosol] + AMP [cytosol] + H+ [cytosol] + occoa [cytosol]. ijo1366_ECOLI_1536_FACOAL80t2pp_nottransport, no gene assigned.
- amp [extracellular space] ⇌ amp [periplasm]. ijo1366_T_ECOLI_1494_AMPtex, no gene assigned.
- duri [extracellular space] ⇌ duri [periplasm]. ijo1366_T_ECOLI_1717_DURItex, no gene assigned.
- H+ [periplasm] + duri [periplasm] → H+ [cytosol] + Deoxyuridine [cytosol]. ijo1366_T_ECOLI_1718_DURIt2pp, no gene assigned.
- rib-D [extracellular space] ⇌ rib-D [periplasm]. ijo1366_T_ECOLI_2020_RIBtex, no gene assigned.
- H2O [cytosol] + ATP [cytosol] + rib-D [periplasm] → ADP [cytosol] + Phosphate [cytosol] + H+ [cytosol] + rib-D [cytosol]. ijo1366_T_ECOLI_1630_RIBabcpp, no gene assigned.
- NADH [cytosol] + NADP [cytosol] + 2 H+ [periplasm] → NAD [cytosol] + NADPH [cytosol] + 2 H+ [cytosol]. ijo1366_T_ECOLI_1370_THD2pp, no gene assigned.
- ala-B [extracellular space] ⇌ ala-B [periplasm]. ijo1366_T_ECOLI_1480_BALAtex, no gene assigned.
- H+ [periplasm] + ala-B [periplasm] → H+ [cytosol] + ala-B [cytosol]. ijo1366_T_ECOLI_1481_BALAt2pp, no gene assigned.
- udpgal [extracellular space] ⇌ udpgal [periplasm]. ijo1366_T_ECOLI_2058_UDPGALtex, no gene assigned.
- 5dglcn [extracellular space] ⇌ 5dglcn [periplasm]. ijo1366_T_ECOLI_1444_5DGLCNtex, no gene assigned.